Gut microbiome atlas model msp_1093: Propanoate metabolism
Organism: [Clostridium] sp. 27 14 (metagenomic species pangenome msp_1093)
8 reactions.
The model file names no subsystems; reactions are grouped by the subsystem or pathway that their identifiers have in BiGG, VMH, KEGG or MetaCyc, so a group may be only a fragment of its pathway.

1. Propinol adenylate:CoA ligase (AMP-forming), EC 6.2.1.1, 6.2.1.17
   CoA + Propionyladenylate => AMP + Propionyl-CoA  (cytosol)

2. acetyl-CoA:phosphate acetyltransferase, EC 2.3.1.8
   Phosphate + H+ + Propionyl-CoA <=> CoA + Propionyl phosphate  (cytosol)

3. ATP:acetate phosphotransferase, EC 2.7.2.1, 2.7.2.15
   ADP + Propionyl phosphate => ATP + H+ + Propionate  (cytosol)

4. 2-oxobutanoate:ferredoxin 2-oxidoreductase (CoA-propanoylating), EC 1.2.7.1, 1.2.7.2
   CoA + 2-Oxobutyrate + 2 Oxidizedferredoxin <=> CO2 + 2 H+ + Propionyl-CoA + 2 Reducedferredoxin  (cytosol)

5. 2-Hydroxybutyrate:NAD+ oxidoreductase, EC 1.1.1.27
   NADH + H+ + 2-Oxobutyrate => NAD + 2-Hydroxybutyrate  (cytosol)

6. Propanoate:CoA ligase (AMP-forming), EC 6.2.1.1, 6.2.1.17
   PPi + Propionyladenylate => ATP + H+ + Propionate  (cytosol)

7. Propane-1,2-diol:NAD+ oxidoreductase, EC 1.1.1.77
   NADH + H+ + L-Lactaldehyde => NAD + 1,2-Propanediol  (cytosol)

8. Acetyl-CoA:formate C-acetyltransferase, EC 2.3.1.54
   CoA + 2-Oxobutyrate => Formate + Propionyl-CoA  (cytosol)